One subsystem of Path2Models BMID000000141747, a genome-scale metabolic model of Prochlorococcus marinus (strain MIT 9301): 2 reactions and 2 genes.
The model assigns no subsystems; reactions are grouped by the KEGG pathway of their KEGG reaction, so a group may be only a fragment of its pathway. Arrows are two-way because the pipeline did not curate directions.

reaction | equation | compartment | EC | gene rule | PMID
D-Ribulose-5-phosphate 3-epimerase | D-xylulose 5-phosphate(2-) ⇌ D-ribulose 5-phosphate(2-) | intracellular | 5.1.3.1 | P9301_08261 | -
UDP-glucose:NAD+ 6-oxidoreductase | H2O + UDP-D-glucose(2-) + 2 NAD(+) ⇌ 3 H(+) + 2 NADH(2-) + UDP-alpha-D-glucuronate(3-) | intracellular | 1.1.1.22 | P9301_13981 | -

Genes: P9301_08261, P9301_13981

Subsystem: Pentose and glucuronate interconversions